AGORA2 Escherichia coli 90 0091: Biotin metabolism
Organism: Escherichia coli 90 0091
19 reactions and 13 genes.

1. 8-amino-7-oxononanoate synthase (AOXSr), EC 2.3.1.47
   L-alanine + H+ + Pimeloyl-CoA <=> 8-Amino-7-oxononanoate + CO2 + CoA  (cytosol)
   MetaNetX MNXR733

2. adenosylmethionine-8-amino-7-oxononanoate transaminase (AMAOTr), EC 2.6.1.62
   8-Amino-7-oxononanoate + S-Adenosyl-L-methionine <=> S-Adenosyl-4-methylthio-2-oxobutanoate + 7,8-Diaminononanoate  (cytosol)
   Genes: 1005400.3.1135.peg
   MetaNetX MNXR700

3. dethiobiotin synthase (DBTS), EC 6.3.3.3
   ATP + CO2 + 7,8-Diaminononanoate => ADP + Dethiobiotin + 3 H+ + phosphate  (cytosol)
   Genes: 1005400.3.1139.peg or 1005400.3.2406.peg
   MetaNetX MNXR1455

4. Biotin synthase (BTS4), EC 2.8.1.6
   S-Adenosyl-L-methionine + Dethiobiotin + Sulfur => Biotin + 5-Deoxyadenosine + H+ + L-methionine  (cytosol)
   Genes: 1005400.3.1136.peg
   MetaNetX MNXR81823

5. Biotin-amide amidohydrolase (BAAH)
   Biotin amide + H2O <=> Biotin + Ammonium  (cytosol)
   Genes: BC08_RS27445 or WP_001301638.1

6. Biotin sulfoxide reductase (BSORx), EC 1.-.-.-
   d-biotin d-sulfoxide + H+ + NADH => Biotin + H2O + NAD+  (cytosol)
   Genes: WP_000185340.1 or BC08_RS25040
   MetaNetX MNXR26767

7. Biotin sulfoxide reductase (BSORy), EC 1.-.-.-
   d-biotin d-sulfoxide + H+ + NADPH => Biotin + H2O + NADP+  (cytosol)
   Genes: BC08_RS25040 or WP_000185340.1
   MetaNetX MNXR26768

8. biotin-carboxyl-carrier-protein:carbon-dioxide ligase (ADP-forming) (BTNCLi)
   Holocarboxylase (biotin covalent bound to Lys residue of apoC) + ATP + Bicarbonate => ADP + Carboxybiotin-carboxyl-carrier protein + H+ + phosphate  (cytosol)
   Genes: (BC08_RS27515 and BC08_RS23380 and BC08_RS23375 and unknown gene) or WP_000815575.1

9. Biotinidase (Biotin) (BTND1), EC 3.5.1.12
   Biocytin + H2O => Biotin + L-lysine  (cytosol)
   Genes: BC08_RS27445 or WP_001301638.1
   MetaNetX MNXR96331

10. Malonyl-CoA methyltransferase BioC (MALCOAMT), EC 2.1.1.197
   S-Adenosyl-L-methionine + Malonyl-CoA => S-Adenosyl-L-homocysteine + Malonyl-CoA methyl ester  (cytosol)

11. Malonyl-CoA condensation catalyzed by FabH (MALCOACD)
   H+ + Malonyl-[acyl-carrier protein] + Malonyl-CoA methyl ester => 3-ketoglutaryl-ACP methyl ester + CO2 + CoA  (cytosol)

12. 3-ketoacyl-ACP-reductase (FabG) (3OAACPR1)
   3-ketoglutaryl-ACP methyl ester + H+ + NADPH => 3-hydroxyglutaryl-ACP methyl ester + NADP+  (cytosol)

13. 3-hydroxyacyl-ACP-dehydratase (FabZ) (3HACPR1)
   3-hydroxyglutaryl-ACP methyl ester => Enoylglutaryl-ACP methyl ester + H2O  (cytosol)

14. Enoyl-ACP-reductase (FabI) (EACPR1)
   Enoylglutaryl-ACP methyl ester + H+ + NADPH => Glutaryl-ACP methyl ester + NADP+  (cytosol)

15. Glutaryl-ACP condensation catalyzed by FabB or FabF (GACPCD)
   Glutaryl-ACP methyl ester + H+ + Malonyl-[acyl-carrier protein] => 3-ketopimeloyl-ACP methyl ester + acyl carrier protein + CO2  (cytosol)

16. 3-ketoacyl-ACP-reductase (FabG) (3OAACPR2)
   3-ketopimeloyl-ACP methyl ester + H+ + NADPH => 3-hydroxypimeloyl-ACP methyl ester + NADP+  (cytosol)

17. 3-hydroxyacyl-ACP-dehydratase (FabZ) (3HACPR2)
   3-hydroxypimeloyl-ACP methyl ester => Enoylpimeloyl-ACP methyl ester + H2O  (cytosol)

18. Enoyl-ACP-reductase (FabI) (EACPR2)
   Enoylpimeloyl-ACP methyl ester + H+ + NADPH => NADP+ + Pimeloyl-ACP methyl ester  (cytosol)

19. Cleavage of ester from pimeloyl-ACP methyl ester (BioH) (PMACPME), EC 3.1.1.85
   H2O + Pimeloyl-ACP methyl ester => H+ + methanol + Pimeloyl-ACP  (cytosol)
   Genes: 1005400.3.4470_4.peg

Genes: 1005400.3.1135.peg, BC08_RS27445, WP_001301638.1, WP_000185340.1, BC08_RS25040, BC08_RS27515, BC08_RS23380, BC08_RS23375, WP_000815575.1, 1005400.3.1136.peg, 1005400.3.1139.peg, 1005400.3.2406.peg, 1005400.3.4470_4.peg